One subsystem of Flavobacterium_sp_S21_bc17_testmultiplegenomes (TheMEMOLab/SalmonMicrobialGenomeAtlas_SMGA), a genome-scale metabolic model of an organism or community that the file does not name: 12 reactions and 14 genes.

1. Deoxyribokinase, EC 2.7.1.15
   ATP + 2-deoxy-D-ribose → 2-deoxy-D-ribose 5-phosphate(2-) + ADP + proton  (cytosol)
   Genes: Flavobacterium_sp._S21_bc17__testmultiplegenomes.RAST.CDS.3525

2. 2-Deoxy-D-ribose-5-phosphate acetaldehyde-lyase
   2-deoxy-D-ribose 5-phosphate(2-) ⇌ Acetaldehyde + Glyceraldehyde 3-phosphate  (cytosol)
   Genes: Flavobacterium_sp._S21_bc17__testmultiplegenomes.RAST.CDS.3276

3. 2-dehydro-3-deoxy-D-gluconate-6-phosphate
   2-Dehydro-3-deoxy-D-gluconate 6-phosphate ⇌ Glyceraldehyde 3-phosphate + Pyruvate  (cytosol)
   Genes: Flavobacterium_sp._S21_bc17__testmultiplegenomes.RAST.CDS.2182

4. Transaldolase, EC 2.2.1.2
   Glyceraldehyde 3-phosphate + Sedoheptulose 7-phosphate ⇌ D-Erythrose 4-phosphate + D-Fructose 6-phosphate  (cytosol)
   Genes: Flavobacterium_sp._S21_bc17__testmultiplegenomes.RAST.CDS.1221

5. Sedoheptulose 1,7-bisphosphate D-glyceraldehyde-3-phosphate-lyase, EC 4.1.2, 4.1.2.13
   Sedoheptulose 1,7-bisphosphate ⇌ Dihydroxyacetone phosphate + D-Erythrose 4-phosphate  (cytosol)
   Genes: Flavobacterium_sp._S21_bc17__testmultiplegenomes.RAST.CDS.235 or (Flavobacterium_sp._S21_bc17__testmultiplegenomes.RAST.CDS.1524 or Flavobacterium_sp._S21_bc17__testmultiplegenomes.RAST.CDS.1469)

6. Transketolase, EC 2.2.1.1
   D-Erythrose 4-phosphate + D-xylulose 5-phosphate(2-) ⇌ D-Fructose 6-phosphate + Glyceraldehyde 3-phosphate  (cytosol)
   Genes: (Flavobacterium_sp._S21_bc17__testmultiplegenomes.RAST.CDS.770 or Flavobacterium_sp._S21_bc17__testmultiplegenomes.RAST.CDS.771) or Flavobacterium_sp._S21_bc17__testmultiplegenomes.RAST.CDS.772

7. Transketolase, EC 2.2.1.1
   alpha-D-Ribose 5-phosphate + D-xylulose 5-phosphate(2-) ⇌ Glyceraldehyde 3-phosphate + Sedoheptulose 7-phosphate  (cytosol)
   Genes: (Flavobacterium_sp._S21_bc17__testmultiplegenomes.RAST.CDS.771 or Flavobacterium_sp._S21_bc17__testmultiplegenomes.RAST.CDS.770) or Flavobacterium_sp._S21_bc17__testmultiplegenomes.RAST.CDS.772

8. ATPSedoheptulose 7-phosphate 1-phosphotransferase, EC 2.7.1, 2.7.1.11
   ATP + Sedoheptulose 7-phosphate → ADP + proton + Sedoheptulose 1,7-bisphosphate  (cytosol)
   Genes: Flavobacterium_sp._S21_bc17__testmultiplegenomes.RAST.CDS.1189

9. Ribokinase, EC 2.7.1.15
   ATP + D-ribose → ADP + proton + alpha-D-Ribose 5-phosphate  (cytosol)
   Genes: Flavobacterium_sp._S21_bc17__testmultiplegenomes.RAST.CDS.3525

10. Phosphoribosylpyrophosphate Synthetase, EC 2.7.6.1
   ATP + alpha-D-Ribose 5-phosphate ⇌ AMP + proton + 5-Phospho-alpha-D-ribose 1-diphosphate  (cytosol)
   Genes: Flavobacterium_sp._S21_bc17__testmultiplegenomes.RAST.CDS.4

11. Ribose-5-Phosphate Isomerase, EC 5.3.1.6
   alpha-D-Ribose 5-phosphate ⇌ D-ribulose 5-phosphate(2-)  (cytosol)
   Genes: Flavobacterium_sp._S21_bc17__testmultiplegenomes.RAST.CDS.3708

12. Ribulose 5-Phosphate 3-Epimerase, EC 5.1.3.1
   D-ribulose 5-phosphate(2-) ⇌ D-xylulose 5-phosphate(2-)  (cytosol)
   Genes: Flavobacterium_sp._S21_bc17__testmultiplegenomes.RAST.CDS.3111

Genes: Flavobacterium_sp._S21_bc17__testmultiplegenomes.RAST.CDS.3525, Flavobacterium_sp._S21_bc17__testmultiplegenomes.RAST.CDS.3276, Flavobacterium_sp._S21_bc17__testmultiplegenomes.RAST.CDS.2182, Flavobacterium_sp._S21_bc17__testmultiplegenomes.RAST.CDS.235, Flavobacterium_sp._S21_bc17__testmultiplegenomes.RAST.CDS.1524, Flavobacterium_sp._S21_bc17__testmultiplegenomes.RAST.CDS.1469, Flavobacterium_sp._S21_bc17__testmultiplegenomes.RAST.CDS.1189, Flavobacterium_sp._S21_bc17__testmultiplegenomes.RAST.CDS.4, Flavobacterium_sp._S21_bc17__testmultiplegenomes.RAST.CDS.3111, Flavobacterium_sp._S21_bc17__testmultiplegenomes.RAST.CDS.3708, Flavobacterium_sp._S21_bc17__testmultiplegenomes.RAST.CDS.1221, Flavobacterium_sp._S21_bc17__testmultiplegenomes.RAST.CDS.771, Flavobacterium_sp._S21_bc17__testmultiplegenomes.RAST.CDS.770, Flavobacterium_sp._S21_bc17__testmultiplegenomes.RAST.CDS.772

Subsystem: Pentose phosphate pathway